One subsystem of 133 (SBRG/bigg_models), a genome-scale metabolic model of an organism or community that the file does not name: 10 reactions and 22 genes.

reaction | equation | compartment | EC | gene rule | PMID
Acetate kinase | ATP + Acetate <=> ADP + Acetyl phosphate | cytosol | 2.7.2.1, 2.7.2.15 | ECH74115_4428 or ECH74115_3436 or ECH74115_2584 | -
Phosphotransacetylase | Acetyl-CoA + Phosphate <=> Acetyl phosphate + Coenzyme A | cytosol | 2.3.1.8 | ECH74115_3437 or ECH74115_3679 | -
Acetyl-CoA synthetase | ATP + Coenzyme A + Acetate => Diphosphate + Acetyl-CoA + AMP | cytosol | 6.2.1.1 | ECH74115_5574 | -
Acetaldehyde dehydrogenase (acetylating) | Nicotinamide adenine dinucleotide + Acetaldehyde + Coenzyme A <=> Nicotinamide adenine dinucleotide - reduced + H+ + Acetyl-CoA | cytosol | 1.2.1.10 | ECH74115_0426 or ECH74115_1725 | -
Pyruvate synthase | Coenzyme A + Pyruvate + 2 flavodoxin semi oxidized <=> H+ + 2 Flavodoxin reduced + Acetyl-CoA + CO2 | cytosol | - | (ECH74115_0779 and ECH74115_1998) or (ECH74115_4186 and ECH74115_1998) | -
Alcohol dehydrogenase (ethanol) | Nicotinamide adenine dinucleotide + Ethanol <=> H+ + Nicotinamide adenine dinucleotide - reduced + Acetaldehyde | cytosol | 1.1.1.1, 1.1.1.71 | ECH74115_2090 or ECH74115_1725 or ECH74115_0431 | -
D-lactate dehydrogenase | Nicotinamide adenine dinucleotide + D-Lactate <=> Nicotinamide adenine dinucleotide - reduced + H+ + Pyruvate | cytosol | 1.1.1.28 | ECH74115_3259 or ECH74115_2002 | -
Pyruvate formate lyase | Coenzyme A + Pyruvate => Acetyl-CoA + Formate | cytosol | 2.3.1.54 | (ECH74115_1063 and ECH74115_1064) or (ECH74115_1063 and ECH74115_4427) or (ECH74115_5411 and ECH74115_5412) or ((ECH74115_1063 and ECH74115_1064) and ECH74115_3816) | -
Pyruvate flavodoxin oxidoreductase | Coenzyme A + Pyruvate + H+ + flavodoxin-oxidized => CO2 + flavodoxin-reduced + Acetyl-CoA | cytosol | 1.2.7.-, 1.2.7.1 | (ECH74115_0779 and ECH74115_1998) or (ECH74115_4186 and ECH74115_1998) | -
Oxaloacetate decarboxylase | H+ + Oxaloacetate => Pyruvate + CO2 | cytosol | 1.1.1.38, 1.1.1.40, 4.1.1.3 | ECH74115_2585 | -

Subsystem: Pyruvate Metabolism